Pyruvate metabolism in Marvinbryantia formatexigens I-52, DSM 14469
Subsystem of AGORA 1.03 Marvinbryantia formatexigens I-52, DSM 14469, a genome-scale metabolic model of Marvinbryantia formatexigens I-52, DSM 14469. It holds 17 reactions and 21 genes.

reaction | equation | compartment | EC | gene rule | PMID
AACGLYDH: aldehyde dehydrogenase (aminoacetaldehyde, nad[c]) | Aminoacetaldehyde + Water + Nicotinamide adenine dinucleotide ⇌ Glycine + 2 proton + Nicotinamide adenine dinucleotide - reduced | cytosol | - | 478749.5.peg.1239 | -
ACALD: acetaldehyde dehydrogenase (acetylating) | acetaldehyde + Coenzyme A + Nicotinamide adenine dinucleotide ⇌ Acetyl-CoA + proton + Nicotinamide adenine dinucleotide - reduced | cytosol | 1.2.1.10 | - | -
ACCOACL: Acetyl-CoA:carbon-dioxide ligase (ADP-forming) | Acetyl-CoA + Carboxybiotin-carboxyl-carrier protein → Holocarboxylase (biotin covalent bound to Lys residue of apoC) + Malonyl-CoA | cytosol | - | (478749.5.peg.28 and 478749.5.peg.29) or 478749.5.peg.4220 | -
POR4: Pyruvate-flavodoxin oxidoreductase (EC 1.2.7.-) | Acetyl-CoA + carbon dioxide + Reduced ferredoxin ⇌ Coenzyme A + Oxidized ferredoxin + proton + pyruvate | cytosol | - | 478749.5.peg.1686 | -
LDH_D: D-Lactate Dehydrogenase | (R)-lactate + Nicotinamide adenine dinucleotide ⇌ proton + Nicotinamide adenine dinucleotide - reduced + pyruvate | cytosol | 1.1.1.28 | 478749.5.peg.1757 | -
PTAr: phosphotransacetylase | Acetyl-CoA + hydrogenphosphate ⇌ Acetyl phosphate + Coenzyme A | cytosol | 2.3.1.8 | 478749.5.peg.1238 | -
ACKr: acetate kinase | acetate + ATP ⇌ Acetyl phosphate + ADP | cytosol | 2.7.2.1, 2.7.2.15 | 478749.5.peg.1237 | -
ALCD19: alcohol dehydrogenase (glycerol) | D-Glyceraldehyde + proton + Nicotinamide adenine dinucleotide - reduced ⇌ Glycerol + Nicotinamide adenine dinucleotide | cytosol | 1.1.1.21, 1.1.1.72 | (478749.5.peg.1240 and 478749.5.peg.1463) or 478749.5.peg.1940 or 478749.5.peg.3637 | -
ALCD4: alcohol dehydrogenase (butanol) | butanol + Nicotinamide adenine dinucleotide ⇌ Butanal + proton + Nicotinamide adenine dinucleotide - reduced | cytosol | 1.1.1, 1.1.1.- | 478749.5.peg.1548 or 478749.5.peg.3336 or 478749.5.peg.4160 | -
D_LACD: D-Lactate dehydrogenase irreversible | 2 Ferricytochrome c + (R)-lactate → 2 Ferrocytochrome C + 2 proton + pyruvate | cytosol | - | 478749.5.peg.1757 | -
LDH_D2: D-lactate dehydrogenase | (R)-lactate + Ubiquinone-8 → pyruvate + Ubiquinol-8 | cytosol | - | 478749.5.peg.1757 | -
L_LACD: L-Lactate dehydrogenase, irreversible | 2 Ferricytochrome c + (S)-lactate → 2 Ferrocytochrome C + 2 proton + pyruvate | cytosol | - | 478749.5.peg.1191 | -
L_LACD2: L-Lactate dehydrogenase (ubiquinone) | (S)-lactate + Ubiquinone-8 → pyruvate + Ubiquinol-8 | cytosol | 1.1.2.3 | 478749.5.peg.1191 | -
L_LACD3: L-Lactate dehydrogenase (menaquinone) | (S)-lactate + Menaquinone 8 → Menaquinol 8 + pyruvate | cytosol | 1.1.2.3 | 478749.5.peg.1191 | -
ME2: Malic Enzyme (NADP) | (S)-malate(2-) + Nicotinamide adenine dinucleotide phosphate → carbon dioxide + Nicotinamide adenine dinucleotide phosphate - reduced + pyruvate | cytosol | 1.1.1.40 | 478749.5.peg.1063 | -
MGSA: Methylglyoxal Synthase | Dihydroxyacetone phosphate → methylglyoxal + hydrogenphosphate | cytosol | 4.2.3.3 | 478749.5.peg.1102 or 478749.5.peg.1462 or 478749.5.peg.1885 | -
LGTHL: Lactoylglutathione Lyase | Reduced glutathione + methylglyoxal → (R)-S-lactoylglutathionate(1-) | cytosol | 4.4.1.5 | 478749.5.peg.3412 | -